Isoquinoline alkaloid biosynthesis in Escherichia coli (strain UTI89 / UPEC)
Subsystem of Path2Models BMID000000141092, a genome-scale metabolic model of Escherichia coli (strain UTI89 / UPEC). It holds 2 reactions and 3 genes.
The model assigns no subsystems; reactions are grouped by the KEGG pathway of their KEGG reaction, so a group may be only a fragment of its pathway. Arrows are two-way because the pipeline did not curate directions.

reaction | equation | compartment | EC | gene rule | PMID
L-tyrosine:2-oxoglutarate aminotransferase | 2-oxoglutarate + L-tyrosine zwitterion <=> 3-(4-hydroxyphenyl)pyruvate + L-glutamate | intracellular | 2.6.1.1, 2.6.1.5, 2.6.1.57, 2.6.1.9 | UTI89_C1000 or UTI89_C2294 or UTI89_C4629 | -
L-Tyrosine:oxygen oxidoreductase (deaminating) | H(+) + H2O + dioxygen + L-tyrosine zwitterion <=> H(+) + NH4(+) + 3-(4-hydroxyphenyl)pyruvate + hydrogen peroxide | intracellular | 1.4.3.2 | UTI89_C1000 or UTI89_C2294 or UTI89_C4629 | -

Genes: UTI89_C1000, UTI89_C2294, UTI89_C4629